Tropane, piperidine and pyridine alkaloid biosynthesis in Bartonella tribocorum (strain CIP 105476 / IBS 506)
Subsystem of Path2Models BMID000000140298, a genome-scale metabolic model of Bartonella tribocorum (strain CIP 105476 / IBS 506). It holds 2 reactions and 2 genes.
The model assigns no subsystems; reactions are grouped by the KEGG pathway of their KEGG reaction, so a group may be only a fragment of its pathway. Arrows are two-way because the pipeline did not curate directions.

reaction | equation | compartment | EC | gene rule | PMID
L-Phenylalanine:2-oxoglutarate aminotransferase | 2-oxoglutarate + L-phenylalanine <=> keto-phenylpyruvate + L-glutamate | intracellular | 2.6.1.1, 2.6.1.24, 2.6.1.42, 2.6.1.5, 2.6.1.57, 2.6.1.58, 2.6.1.60, 2.6.1.7, 2.6.1.9 | Btr_0754 or MetaCyc_GJEK_669_MONOMER | -
L-phenylalanine:pyruvate aminotransferase | pyruvate + L-phenylalanine <=> keto-phenylpyruvate + L-alanine zwitterion | intracellular | 2.6.1.58 | Btr_0754 | -

Genes: Btr_0754, MetaCyc_GJEK_669_MONOMER